Arginine and proline metabolism in Lactobacillus paracasei BD II
Subsystem of AGORA2 Lactobacillus paracasei BD II, a genome-scale metabolic model of Lactobacillus paracasei BD II, version 2.01. It holds 15 reactions and 22 genes.
Reactions are grouped by the subsystem they have in other AGORA2 strains.

1. acetylornithine transaminase (ACOTA), EC 2.6.1.11
   N(2)-acetyl-L-ornithine + 2-Oxoglutarate <=> 2-acetamido-5-oxopentanoate + L-glutamate  (cytoplasm)

2. glutamate 5-kinase (GLU5K), EC 2.7.2.11
   ATP + L-glutamate => ADP + L-Glutamate 5-phosphate  (cytoplasm)
   Genes: 998820.3.2509.peg

3. Glutamate-5-semialdehyde dehydrogenase, reversible (G5SDr), EC 1.2.1.41
   L-Glutamate 5-phosphate + H+ + NADPH <=> L-Glutamate 5-semialdehyde + NADP+ + phosphate  (cytoplasm)
   Genes: 998820.3.2508.peg

4. ornithine transacetylase (ORNTAC), EC 2.3.1.35
   N(2)-acetyl-L-ornithine + L-glutamate <=> N-acetyl-L-glutamate(2-) + Ornithine  (cytoplasm)
   Genes: 998820.3.1353_17.peg or 998820.3.1978_17.peg

5. acetylglutamate kinase (ACGK), EC 2.7.2.8
   N-acetyl-L-glutamate(2-) + ATP => N-acetyl-L-gamma-glutamyl phosphate(3-) + ADP  (cytoplasm)

6. L-Arginine:glycine amidinotransferase (ARGAMDTR)
   4-Aminobutanoate + L-arginine <=> 4-Guanidinobutanoate + Ornithine  (cytoplasm)
   Genes: LCBD_RS14130 or WP_003568020.1

7. ornithine cyclodeaminase (ORNCD), EC 4.3.1.12
   Ornithine => Ammonium + L-proline  (cytoplasm)
   Genes: 998820.3.350.peg

8. L-ProlineNADP+ 5-oxidoreductase (P5CRyr), EC 1.5.1.2
   NADP+ + L-proline <=> 1-Pyrroline-5-carboxylate + 2 H+ + NADPH  (cytoplasm)
   Genes: LCBD_RS09855 or WP_003566103.1

9. L-ProlineNAD+ 5-Oxidoreductase (PRO1x), EC 1.5.1.2, 1.5.99.8
   NAD+ + L-proline => 1-Pyrroline-5-carboxylate + 2 H+ + NADH  (cytoplasm)
   Genes: LCBD_RS09855 or WP_003566103.1

10. Adenosylmethionine Decarboxylase (ADMDC), EC 4.1.1.50
   S-Adenosyl-L-methionine + H+ => S-Adenosylmethioninamine + CO2  (cytoplasm)

11. L-Erythro-4-Hydroxyglutamate:2-Oxoglutarate Aminotransferase (EHGLAT), EC 2.6.1.1
   2-Oxoglutarate + erythro-4-hydroxy-L-glutamate(1-) => 4-hydroxy-2-oxoglutarate(2-) + L-glutamate  (cytoplasm)
   Genes: WP_012492052.1 or LCBD_RS08295 or LCBD_RS01470 or WP_012491614.1 or LCBD_RS01460 or WP_003571143.1

12. 2-dehydro-3-deoxy-phosphogluconate aldolase (DDPGA), EC 4.1.2.14
   4-hydroxy-2-oxoglutarate(2-) <=> glyoxylate + Pyruvate  (cytoplasm)
   Genes: ((LCBD_RS00260 or LCBD_RS13950 or LCBD_RS13945) and (LCBD_RS14085 or LCBD_RS13945 or LCBD_RS00260 or LCBD_RS13950)) or LCBD_RS14085 or LCBD_RS13945 or LCBD_RS00260 or LCBD_RS13950

13. gamma-glutamyl-gamma aminobutyric acid dehydrogenase (GGGABADr), EC 1.2.1.-
   gamma-glutamyl-gamma-butyraldehyde + H2O + NADP+ <=> gamma-glutamyl-gamma aminobutyric acid + 2 H+ + NADPH  (cytoplasm)
   Genes: LCBD_RS00510 or WP_012490804.1

14. Gamma-glutamyl-gamma aminobutyric acid dehydrogenase, NAD (GGGABARr), EC 1.2.1.-
   gamma-glutamyl-gamma-butyraldehyde + H2O + NAD+ <=> gamma-glutamyl-gamma aminobutyric acid + 2 H+ + NADH  (cytoplasm)
   Genes: WP_012490804.1 or LCBD_RS00510

15. methylthioadenosine nucleosidase (MTAN), EC 3.2.2.16
   5-Methylthioadenosine + H2O => 5-Methylthio-D-ribose + Adenine  (cytoplasm)
   Genes: LCBD_RS07370 and LCBD_RS07370